Photorhabdus_luminescens_subsp._laumondii_TTO1_SEED_model (yw595/SEED): Pentose phosphate pathway
Organism: Photorhabdus laumondii subsp. laumondii TTO1
5 reactions and 4 genes.

1. Sedoheptulose-7-phosphate:D-glyceraldehyde-3-phosphate, EC 2.2.1.1
   Glyceraldehyde3-phosphate + Sedoheptulose7-phosphate <-> ribose-5-phosphate + D-Xylulose5-phosphate  (cytosol)
   Genes: peg.906

2. D-Fructose 6-phosphate:D-glyceraldehyde-3-phosphate glycolaldehyde, EC 2.2.1.1
   D-fructose-6-phosphate + Glyceraldehyde3-phosphate <-> D-Xylulose5-phosphate + D-Erythrose4-phosphate  (cytosol)
   Genes: peg.906

3. D-Ribulose-5-phosphate 3-epimerase, EC 5.1.3.1
   D-Ribulose5-phosphate <-> D-Xylulose5-phosphate  (cytosol)
   Genes: peg.80

4. Sedoheptulose-7-phosphate:D-glyceraldehyde-3-phosphate, EC 2.2.1.2
   Glyceraldehyde3-phosphate + Sedoheptulose7-phosphate <-> D-fructose-6-phosphate + D-Erythrose4-phosphate  (cytosol)
   Genes: peg.542

5. beta-D-Glucose-6-phosphate:NADP+ 1-oxoreductase, EC 1.1.1.49
   NADP + beta-D-Glucose 6-phosphate <-> NADPH + H+ + 6-phospho-D-glucono-1-5-lactone  (cytosol)
   Genes: peg.2006

Genes: peg.906, peg.542, peg.80, peg.2006